One subsystem of BPE_RA7 (Devlin-Moyer/macaw), a genome-scale metabolic model of an organism or community that the file does not name: 3 reactions and 10 genes.

1. NADPH-dependent beta-ketoacyl reductase;(3R)-3-hydroxyacyl-[acyl-carrier protein]:NADP+ oxidoreductase;3-oxoacyl-[ACP] reductase, EC 2.3.1.86, 2.3.1.85, 1.1.1.100
   3-Oxoacyl-[acyl-carrier protein] + NADPH + H+ => NADP+ + (R)-3-Hydroxyacyl-[acyl-carrier protein]  (system)
   Genes: BP0813 or BP1128 or BP1132 or BP1222 or BP1668 or BP1785 or BP2441

2. (R)3-hydroxyacyl-[acp]-[acyl-carrier protein]hydro-lyase (trans-Delta2-enoyl-[acyl-carrier-protein]-forming);3-hydroxyacyl-[acp] dehydratase;(3R)-3-hydroxyacyl-[acyl-carrier protein] dehydratase, EC 2.3.1.86, 2.3.1.85, 4.2.1.59
   (R)-3-Hydroxyacyl-[acyl-carrier protein] => trans-2,3-Dehydroacyl-[acyl-carrier protein] + H2O  (system)
   Genes: BP1430

3. 2,3,4-saturated fatty acyl-[acp]:NAD+ oxidoreductase;2,3,4-saturated-fatty-acid-[acp] reductase, EC 1.3.1.9
   NADH + H+ + trans-2,3-Dehydroacyl-[acyl-carrier protein] => NAD+ + Saturated-Fatty-Acyl-ACPs  (system)
   Genes: BP1002 or BP3215

Subsystem: fatty acid elongation -- saturated